2014_07_24_model (marichards/methanococcus): Methane metabolism
Organism: an organism or community that the file does not name
14 reactions and 27 genes.
The model file names no subsystems; reactions are grouped by the subsystem or pathway that their identifiers have in BiGG, VMH, KEGG or MetaCyc, so a group may be only a fragment of its pathway.

- Sulfite + Phosphoenolpyruvate => 2R-Phosphosulfolactate in the cytosol. (2R)-O-phospho-3-sulfolactate sulfo-lyase (EC 4.4.1.19), encoded by mmp0273.
- H2O + 2R-Phosphosulfolactate => H + Phosphate + (2R)-3-sulfolactate in the cytosol. (R)-2-phospho-3-sulfolactate phosphohydrolase (EC 3.1.3.71), encoded by mmp0161.
- D-fructose-1_6-bisphosphate <=> Glycerone-phosphate + Glyceraldehyde3-phosphate in the cytosol. D-Fructose-1,6-bisphosphate D-glyceraldehyde-3-phosphate-lyase (EC 4.1.2.13), encoded by mmp0293.
- H2O + D-fructose-1_6-bisphosphate <=> H + Phosphate + D-fructose-6-phosphate in the cytosol. D-Fructose-1,6-bisphosphate 1-phosphohydrolase (EC 3.1.3.11), encoded by mmp0317.
- H2O + NAD + CH33NO => NADH + O2 + CH33N in the cytosol. rxn03899 (EC 1.14.13.148, 1.14.13.8), no gene assigned.
- H + 3-sulfopyruvate => CO2 + sulfoacetaldehyde in the cytosol. sulfopyruvate carboxy-lyase (EC 4.1.1.79), encoded by mmp0411 or mmp1689.
- 5-Methyl-H4MPT [cytosol] + CoM [cytosol] + 2 Na [cytosol] <=> Methyl_CoM [cytosol] + H4MPT [cytosol] + 2 Na [extracellular space]. 5-Methyl-5,6,7,8-tetrahydromethanopterin:2-mercaptoethanesulfonate (EC 2.1.1.86), encoded by mmp1565 or (mmp1564 or mmp1565) or mmp1567 or mmp1563 or mmp1562 or mmp1566 or mmp1560 or mmp1561.
- Methanofuran + 5-Formyl-H4MPT <=> H + H4MPT + Formylmethanofuran in the cytosol. Formylmethanofuran:5,6,7,8-tetrahydromethanopterin (EC 2.3.1.101), encoded by mmp1609.
- Methyl_CoM + HTP <=> CoM-S-S-CoB + EX_Methane in the cytosol. 2-(Methylthio)ethanesulfonate:N-(7-thioheptanoyl)-3-O- (EC 2.8.4.1), encoded by mmp1555 or mmp1559 or mmp1558.
- CoM-S-S-CoB + Dihydromethanophenazine => CoM + Methanophenazine + HTP in the cytosol. Coenzyme B:coenzyme M:methanophenazine oxidoreductase (EC 1.8.98.1), no gene assigned.
- H2 + Coenzyme_F420 <=> Reduced_coenzyme_F420 in the cytosol. Hydrogen:(acceptor) oxidoreductase (EC 1.12.98.1), encoded by mmp0820 or mmp1385 or mmp0817 or mmp0818 or mmp1384 or mmp1382.
- Reduced_coenzyme_F420 + 5_10-Methylenetetrahydromethanopterin <=> 5-Methyl-H4MPT + Coenzyme_F420 in the cytosol. 5,10-Methylenetetrahydromethanopterin:coenzyme-F420 oxidoreductase (EC 1.5.98.2, 1.5.99.11), encoded by mmp0058.
- H + Coenzyme_F420 + 5_10-Methylenetetrahydromethanopterin <=> H2 + Reduced_coenzyme_F420 + 5_10-Methenyltetrahydromethanopterin in the cytosol. 5,10-Methylenetetrahydromethanopterin:coenzyme-F420 oxidoreductase (EC 1.12.98.2, 1.5.98.1, 1.5.99.9), encoded by mmp0127.
- H2O + 5_10-Methenyltetrahydromethanopterin <=> H + 5-Formyl-H4MPT in the cytosol. 5,10-Methenyltetrahydromethanopterin 10-hydrolase (decyclizing) (EC 3.5.4.27), encoded by mmp1191.

Genes: mmp0273, mmp0293, mmp1565, mmp1564, mmp1567, mmp1563, mmp1562, mmp1566, mmp1560, mmp1561, mmp0820, mmp1385, mmp0817, mmp0818, mmp1384, mmp1382, mmp0058, mmp1555, mmp1559, mmp1558, mmp0317, mmp1191, mmp0127, mmp1609, mmp0411, mmp1689, mmp0161